filtered-Reactions.tbl (DriesClose/Validation-PaRMMoSaHN): NAD(P)/NADPH interconversion
Organism: an organism or community that the file does not name
7 reactions and 1 gene.

1. ATP:NAD+ 2'-phosphotransferase (rxn00077_c0), EC 2.7.1.23
   ATP + NAD => H+ + ADP + NADP  (cytosol)
   Genes: BPNJPA_06725

2. ATP:NADH 2'-phosphotransferase (rxn00078_c0), EC 2.7.1.86, 2.7.1.96
   ATP + NADH => H+ + ADP + NADPH  (cytosol)
   Genes: BPNJPA_06725

3. NAD kinase (GTP) (rxn10056_c0), EC 2.7.1.23
   NAD + GTP => H+ + NADP + GDP  (cytosol)
   Genes: BPNJPA_06725

4. NAD kinase (dATP) (rxn10057_c0), EC 2.7.1.23
   NAD + dATP => H+ + NADP + dADP  (cytosol)
   Genes: BPNJPA_06725

5. NAD kinase (dGTP) (rxn10058_c0), EC 2.7.1.23
   NAD + dGTP => H+ + NADP + dGDP  (cytosol)
   Genes: BPNJPA_06725

6. NAD kinase (dCTP) (rxn10059_c0), EC 2.7.1.23
   NAD + dCTP => H+ + NADP + dCDP  (cytosol)
   Genes: BPNJPA_06725

7. NAD kinase (dTTP) (rxn10060_c0), EC 2.7.1.23
   NAD + TTP => H+ + NADP + dTDP  (cytosol)
   Genes: BPNJPA_06725